2702.176 (emmamglass/bacterialvaginosis_interactions): Glycine, serine and threonine metabolism
Organism: Gardnerella vaginalis
11 reactions and 12 genes.
The model file names no subsystems; reactions are grouped by the subsystem or pathway that their identifiers have in BiGG, VMH, KEGG or MetaCyc, so a group may be only a fragment of its pathway.
Gene identifiers with a prefix, such as gvg:HMPREF0421_20042, appear to be sequence matches in KEGG and can belong to other species.

1. Aspartate Kinase, EC 2.7.2.4
   ATP + L-Aspartate <=> 4-Phospho-L-aspartate + ADP  (cytosol)
   Genes: gvg:HMPREF0421_20042 or blo:BL0493

2. Aspartate-Semialdehyde Dehydrogenase, EC 1.2.1.11
   NADPH + H+ + 4-Phospho-L-aspartate <=> L-Aspartate4-semialdehyde + NADP + Phosphate  (cytosol)
   Genes: gvh:HMPREF9231_1322 or kci:CKCE_0405

3. Homoserine Dehydrogenase, EC 1.1.1.3
   L-Homoserine + NAD <=> NADH + H+ + L-Aspartate4-semialdehyde  (cytosol)
   Genes: gvg:HMPREF0421_20315

4. Homoserine Dehydrogenase, EC 1.1.1.3
   NADP + L-Homoserine <=> NADPH + H+ + L-Aspartate4-semialdehyde  (cytosol)
   Genes: gvg:HMPREF0421_20315

5. L-O-Phosphoserine phosphohydrolase, EC 3.1.3.3
   phosphoserine + H2O => L-Serine + Phosphate  (cytosol)
   Genes: gvh:HMPREF9231_0776

6. L-Serine Ammonia-Lyase, EC 4.2.1.13, 4.3.1.17, 4.3.1.19
   L-Serine => NH3 + Pyruvate  (cytosol)
   Genes: gvg:HMPREF0421_20456

7. L-Serine Hydro-Lyase [Adding 1-C-(Indol-3-Yl)Glycerol 3-Phosphate; L-Tryptophan And Glyceraldehyde-3-Phosphate-Forming], EC 4.2.1.20
   L-Serine + Indoleglycerol phosphate <=> L-Tryptophan + H2O + Glyceraldehyde3-phosphate  (cytosol)

8. R09800, EC 3.5.4.44
   Ectoine + H2O <=> (2S)-2-acetamido-4-aminobutanoate  (cytosol)
   Genes: rsq:Rsph17025_3177

9. ATP:L-homoserine O-phosphotransferase, EC 2.7.1.39
   ATP + L-Homoserine => ADP + H+ + O-Phospho-L-homoserine  (cytosol)
   Genes: gvh:HMPREF9231_1240 or gvg:HMPREF0421_20507

10. O-Phospho-L-homoserine phospho-lyase (adding water), EC 4.2.3.1, 4.2.99.2
   O-Phospho-L-homoserine + H2O => L-Threonine + Phosphate  (cytosol)
   Genes: gvh:HMPREF9231_0704

11. Creatine amidinohydrolase, EC 3.5.3.3
   Creatine + H2O => Urea + Sarcosine  (cytosol)
   Genes: bph:Bphy_6284